A KEGG organism pathway
Organism: Dyella jiangningensis (Prokaryotes > Bacteria > other Gammaproteobacteria > Dyella) (part 7 of 8)
The steps and any description are KEGG's general ones. This genome's genes are matched to them by orthology.

[Further reactions]
N-Acetyl-D-glucosamine <=> N-Acetyl-alpha-D-glucosamine 1-phosphate. N-Acetyl-D-glucosamine + ATP <=> N-Acetyl-alpha-D-glucosamine 1-phosphate + ADP (R08968, EC 2.7.1.162, 2.7.1.-). Catalysed by N-acetylmuramate 1-kinase: CH75_02785.
Chitin <=> Chitobiose. Chitin + H2O <=> Chitobiose + Chitin (R02334, EC 3.2.1.14). Catalysed by chitinase: CH75_06660.
Chitobiose <=> N-Acetyl-D-glucosamine. Chitobiose + H2O <=> 2 N-Acetyl-D-glucosamine (R00022, EC 3.2.1.52). Catalysed by beta-N-acetylhexosaminidase: CH75_10740; hexosaminidase: CH75_08640, CH75_09905, CH75_21325.
Uroporphyrinogen I <=> Coproporphyrinogen I. Uroporphyrinogen I <=> Coproporphyrinogen I + 4 CO2 (R04972, EC 4.1.1.37). Catalysed by uroporphyrinogen decarboxylase: hemE.
Heme <=> Heme O. Heme + H2O + trans,trans-Farnesyl diphosphate <=> Heme O + Diphosphate (R07411, EC 2.5.1.141). Catalysed by heme o synthase: CH75_17950.
Heme O <=> Heme A. Heme O + H2O + 2 Acceptor <=> Heme A + 2 Reduced acceptor (R07412, EC 1.17.99.9). Catalysed by heme a synthase: CH75_17955.
L-Proline <=> Hydroxyproline. L-Proline + 2-Oxoglutarate + Oxygen <=> Hydroxyproline + Succinate + CO2 (R01252, EC 1.14.11.2). Catalysed by prolyl 4-hydroxylase: CH75_22515.
Hydroxyproline <=> L-1-Pyrroline-3-hydroxy-5-carboxylate. Hydroxyproline + NAD+ <=> L-1-Pyrroline-3-hydroxy-5-carboxylate + NADH + H+ (R03291, EC 1.5.1.2). Catalysed by pyrroline-5-carboxylate reductase: CH75_02095.
Hydroxyproline <=> L-1-Pyrroline-3-hydroxy-5-carboxylate. Hydroxyproline + NADP+ <=> L-1-Pyrroline-3-hydroxy-5-carboxylate + NADPH + H+ (R03293, EC 1.5.1.2). Catalysed by pyrroline-5-carboxylate reductase: CH75_02095.
alpha-D-Ribose 1-phosphate <=> D-Ribose 5-phosphate (R01057, EC 5.4.2.2). Catalysed by phosphoglucomutase: CH75_10100; phosphomannomutase / phosphoglucomutase: CH75_01005, CH75_20820, CH75_24085.
UMP <=> UTP. UTP + H2O <=> UMP + Diphosphate (R00662, EC 3.6.1.9, 3.6.1.-). Catalysed by nucleoside triphosphate diphosphatase: CH75_02235; nucleoside triphosphate pyrophosphatase: CH75_03190.
UMP <=> Uridine. UMP + H2O <=> Uridine + Orthophosphate (R00963, EC 3.1.3.5). Catalysed by 5'-nucleotidase: CH75_04480; 5'/3'-nucleotidase: CH75_11235.
UMP <=> Uracil. UMP + Diphosphate <=> Uracil + 5-Phospho-alpha-D-ribose 1-diphosphate (R00966, EC 2.4.2.9). Catalysed by uracil phosphoribosyltransferase: upp (CH75_02685).
UMP <=> Uracil. UMP + H2O <=> Uracil + D-Ribose 5-phosphate (R12955, EC 3.2.2.10). Catalysed by pyrimidine/purine-5'-nucleotide nucleosidase: CH75_02580.
Riboflavin <=> FMN. FMN + H2O <=> Riboflavin + Orthophosphate (R00548, EC 3.1.3.102, 3.1.3.2). Catalysed by acid phosphatase (class A): CH75_18020, CH75_21540; FMN hydrolase / 5-amino-6-(5-phospho-D-ribitylamino)uracil phosphatase: CH75_17480.
Thiamin diphosphate <=> Thiamin monophosphate. Thiamin diphosphate + H2O <=> Thiamin monophosphate + Orthophosphate (R00615, EC 3.6.1.-). Catalysed by ribosome biogenesis GTPase / thiamine phosphate phosphatase: CH75_17200, CH75_17690.
Thiamin diphosphate <=> Thiamin triphosphate. Thiamin diphosphate + ADP <=> Thiamin triphosphate + AMP (R11319, EC 2.7.4.3). Catalysed by adenylate kinase: CH75_22565.
1-Phosphatidyl-D-myo-inositol <=> Inositol 1-phosphate. 1-Phosphatidyl-D-myo-inositol + H2O <=> Inositol 1-phosphate + 1,2-Diacyl-sn-glycerol (R03332, EC 3.1.4.3). Catalysed by phospholipase C: CH75_03050.
Inositol 1-phosphate <=> myo-Inositol. Inositol 1-phosphate + H2O <=> myo-Inositol + Orthophosphate (R01185, EC 3.1.3.25). Catalysed by myo-inositol-1(or 4)-monophosphatase: CH75_15490.
Menaquinone <=> Menaquinol. Menaquinone + H+ + NADH <=> Menaquinol + NAD+ (R02964, EC 1.6.5.2). Catalysed by NAD(P)H dehydrogenase (quinone): CH75_14685.
2-Polyprenyl-6-methoxyphenol <=> 2-Polyprenyl-6-methoxy-1,4-benzoquinone. 2-Polyprenyl-6-methoxyphenol + Oxygen <=> 2-Polyprenyl-6-methoxy-1,4-benzoquinone + H2O (R08773, EC 1.14.13.-). Catalysed by 2-octaprenyl-6-methoxyphenol hydroxylase: CH75_16395.
2-Polyprenyl-6-methoxy-1,4-benzoquinone <=> 2-Polyprenyl-3-methyl-6-methoxy-1,4-benzoquinone. 2-Polyprenyl-6-methoxy-1,4-benzoquinone + S-Adenosyl-L-methionine <=> 2-Polyprenyl-3-methyl-6-methoxy-1,4-benzoquinone + S-Adenosyl-L-homocysteine (R08774). Catalysed by demethylmenaquinone methyltransferase / 2-methoxy-6-polyprenyl-1,4-benzoquinol methylase: CH75_18960.
2-Polyprenyl-3-methyl-6-methoxy-1,4-benzoquinone <=> 2-Polyprenyl-3-methyl-5-hydroxy-6-methoxy-1,4-benzoquinone. 2-Polyprenyl-3-methyl-6-methoxy-1,4-benzoquinone + Reduced acceptor + Oxygen <=> 2-Polyprenyl-3-methyl-5-hydroxy-6-methoxy-1,4-benzoquinone + Acceptor + H2O (R08775, EC 1.14.13.-). Catalysed by 3-demethoxyubiquinol 3-hydroxylase: CH75_22935.
Links Ubiquinol and Ubiquinone. 2 Ubiquinol + Oxygen + 4 H+ <=> 2 Ubiquinone + 2 H2O + 4 H+ (R11325, EC 7.1.1.7). Catalysed by cytochrome bd ubiquinol oxidase subunit I: CH75_23075; cytochrome bd ubiquinol oxidase subunit II: CH75_23070.
Links Ubiquinol and Ubiquinone. 2 Ubiquinol + Oxygen + 8 H+ <=> 2 Ubiquinone + 2 H2O + 8 H+ (R11335, EC 7.1.1.3). Catalysed by cytochrome o ubiquinol oxidase subunit II: CH75_11315, CH75_19705; cytochrome o ubiquinol oxidase subunit I: CH75_11310, CH75_19710.
meso-2,6-Diaminoheptanedioate <=> UDP-N-acetylmuramoyl-L-alanyl-gamma-D-glutamyl-meso-2,6-diaminopimelate. ATP + UDP-N-acetylmuramoyl-L-alanyl-D-glutamate + meso-2,6-Diaminoheptanedioate <=> ADP + Orthophosphate + UDP-N-acetylmuramoyl-L-alanyl-gamma-D-glutamyl-meso-2,6-diaminopimelate (R02788, EC 6.3.2.13). Catalysed by UDP-N-acetylmuramoyl-L-alanyl-D-glutamate--2,6-diaminopimelate ligase: CH75_16510.
UDP-N-acetylmuramoyl-L-alanyl-gamma-D-glutamyl-meso-2,6-diaminopimelate <=> UDP-N-acetylmuramoyl-L-alanyl-D-glutamyl-6-carboxy-L-lysyl-D-alanyl-D-alanine. ATP + UDP-N-acetylmuramoyl-L-alanyl-gamma-D-glutamyl-meso-2,6-diaminopimelate + D-Alanyl-D-alanine <=> ADP + Orthophosphate + UDP-N-acetylmuramoyl-L-alanyl-D-glutamyl-6-carboxy-L-lysyl-D-alanyl-D-alanine (R04617, EC 6.3.2.10). Catalysed by UDP-N-acetylmuramoyl-tripeptide--D-alanyl-D-alanine ligase: CH75_16505.
UDP-N-acetylmuramoyl-L-alanyl-D-glutamyl-6-carboxy-L-lysyl-D-alanyl-D-alanine <=> Undecaprenyl-diphospho-N-acetylmuramoyl-L-alanyl-D-glutamyl-meso-2,6-diaminopimeloyl-D-alanyl-D-alanine. UDP-N-acetylmuramoyl-L-alanyl-D-glutamyl-6-carboxy-L-lysyl-D-alanyl-D-alanine + di-trans,poly-cis-Undecaprenyl phosphate <=> UMP + Undecaprenyl-diphospho-N-acetylmuramoyl-L-alanyl-D-glutamyl-meso-2,6-diaminopimeloyl-D-alanyl-D-alanine (R05630, EC 2.7.8.13). Catalysed by phospho-N-acetylmuramoyl-pentapeptide-transferase: CH75_16500.
Undecaprenyl-diphospho-N-acetylmuramoyl-L-alanyl-D-glutamyl-meso-2,6-diaminopimeloyl-D-alanyl-D-alanine <=> Undecaprenyl-diphospho-N-acetylmuramoyl-(N-acetylglucosamine)-L-alanyl-D-glutamyl-meso-2,6-diaminopimeloyl-D-alanyl-D-alanine. Undecaprenyl-diphospho-N-acetylmuramoyl-L-alanyl-D-glutamyl-meso-2,6-diaminopimeloyl-D-alanyl-D-alanine + UDP-N-acetyl-alpha-D-glucosamine <=> Undecaprenyl-diphospho-N-acetylmuramoyl-(N-acetylglucosamine)-L-alanyl-D-glutamyl-meso-2,6-diaminopimeloyl-D-alanyl-D-alanine + UDP (R05032, EC 2.4.1.227). Catalysed by UDP-N-acetylglucosamine--N-acetylmuramyl-(pentapeptide) pyrophosphoryl-undecaprenol N-acetylglucosamine transferase: murG (CH75_16490).
UDP-glucose <=> D-Glucose 1-phosphate. UDP-glucose + H2O <=> UMP + D-Glucose 1-phosphate (R00287, EC 3.6.1.9). Catalysed by nucleoside triphosphate diphosphatase: CH75_02235.
Sucrose <=> D-Glucose + D-Fructose. Sucrose + H2O <=> D-Fructose + D-Glucose (R00801, EC 3.2.1.20). Catalysed by alpha-glucosidase: CH75_22230, CH75_22245.
alpha,alpha-Trehalose <=> D-Glucose. alpha,alpha-Trehalose + H2O <=> 2 D-Glucose (R00010, EC 3.2.1.28). Catalysed by alpha,alpha-trehalase: CH75_16065.
alpha,alpha-Trehalose <=> D-Glucose. alpha,alpha-Trehalose + Orthophosphate <=> D-Glucose + beta-D-Glucose 1-phosphate (R02727, EC 2.4.1.64). Catalysed by alpha,alpha-trehalose phosphorylase: CH75_16040.
UDP-glucose <=> alpha,alpha'-Trehalose 6-phosphate. UDP-glucose + alpha-D-Glucose 6-phosphate <=> UDP + alpha,alpha'-Trehalose 6-phosphate (R02737, EC 2.4.1.15). Catalysed by trehalose 6-phosphate synthase: CH75_15965.
alpha,alpha'-Trehalose 6-phosphate <=> alpha,alpha-Trehalose. alpha,alpha'-Trehalose 6-phosphate + H2O <=> alpha,alpha-Trehalose + Orthophosphate (R02778, EC 3.1.3.12). Catalysed by trehalose 6-phosphate phosphatase: CH75_15955.
Cellobiose <=> D-Glucose. Cellobiose + H2O <=> 2 D-Glucose (R00306, EC 3.2.1.21). Catalysed by beta-glucosidase: CH75_07485, CH75_08645, CH75_18355, CH75_19395; beta-glucosidase: CH75_21225.
Cellodextrin <=> Cellobiose. Cellodextrin + (n-2) H2O <=> (n-2) D-Glucose + Cellobiose (R02887, EC 3.2.1.21). Catalysed by beta-glucosidase: CH75_07485, CH75_08645, CH75_18355, CH75_19395; beta-glucosidase: CH75_21225.
beta-D-Glucoside <=> D-Glucose. beta-D-Glucoside + H2O <=> D-Glucose + ROH (R03527, EC 3.2.1.21). Catalysed by beta-glucosidase: CH75_07485, CH75_08645, CH75_18355, CH75_19395; beta-glucosidase: CH75_21225.
L-Arabinono-1,4-lactone <=> L-Arabinonate. L-Arabinono-1,4-lactone + H2O <=> L-Arabinonate (R02526, EC 3.1.1.15). Catalysed by L-arabinonolactonase: CH75_21360.
O-Succinyl-L-homoserine <=> 2-Oxobutanoate. O-Succinyl-L-homoserine + H2O <=> 2-Oxobutanoate + Succinate + Ammonia (R00999, EC 2.5.1.48). Catalysed by cystathionine gamma-synthase: CH75_01355, CH75_24435.
O-Succinyl-L-homoserine <=> L-Homocysteine. O-Succinyl-L-homoserine + Hydrogen sulfide <=> L-Homocysteine + Succinate (R01288, EC 2.5.1.48). Catalysed by cystathionine gamma-synthase: CH75_01355, CH75_24435.
(Indol-3-yl)acetamide <=> Indole-3-acetate. (Indol-3-yl)acetamide + H2O <=> Indole-3-acetate + Ammonia (R03096, EC 3.5.1.4). Catalysed by amidase: CH75_14350.
L-Formylkynurenine <=> Formylanthranilate. L-Formylkynurenine + H2O <=> Formylanthranilate + L-Alanine (R03936, EC 3.7.1.3). Catalysed by kynureninase: CH75_03600.
Anthranilate <=> L-Kynurenine. L-Kynurenine + H2O <=> Anthranilate + L-Alanine (R00987, EC 3.7.1.3). Catalysed by kynureninase: CH75_03600.
3-Hydroxyanthranilate <=> Cinnavalininate. 2 3-Hydroxyanthranilate + 4 Oxygen <=> Cinnavalininate + 2 Superoxide + 2 Hydrogen peroxide + 2 H+ (R02670, EC 1.11.1.21, 1.11.1.6). Catalysed by catalase: CH75_11560; catalase-peroxidase: CH75_03985.
Nicotinate D-ribonucleotide <=> Nicotinate. Nicotinate D-ribonucleotide + Diphosphate + ADP + Orthophosphate <=> Nicotinate + 5-Phospho-alpha-D-ribose 1-diphosphate + ATP + H2O + H+ (R01724, EC 6.3.4.21). Catalysed by nicotinate phosphoribosyltransferase: CH75_03840.
Nicotinate <=> Nicotinamide. Nicotinamide + H2O <=> Nicotinate + Ammonia (R01268, EC 3.5.1.19). Catalysed by nicotinamidase/pyrazinamidase: CH75_16970.
Nicotinate D-ribonucleotide <=> Deamino-NAD+. Deamino-NAD+ + H2O <=> AMP + Nicotinate D-ribonucleotide (R03004, EC 3.6.1.22, 3.6.1.9). Catalysed by NAD+ diphosphatase: CH75_19485; nucleoside triphosphate diphosphatase: CH75_02235.
Nicotinate D-ribonucleotide <=> Nicotinate D-ribonucleoside. Nicotinate D-ribonucleotide + H2O <=> Nicotinate D-ribonucleoside + Orthophosphate (R03346, EC 3.1.3.5). Catalysed by 5'-nucleotidase: CH75_04480; 5'/3'-nucleotidase: CH75_11235.
NAD+ <=> NADP+. ATP + NAD+ <=> ADP + NADP+ (R00104, EC 2.7.1.23). Catalysed by NAD+ kinase: CH75_04475.
NAD+ <=> NADP+. NADPH + NAD+ + H+ <=> NADP+ + NADH + H+ (R13176, EC 7.1.1.1). Catalysed by proton-translocating NAD(P)+ transhydrogenase subunit alpha: CH75_14755, CH75_14775; proton-translocating NAD(P)+ transhydrogenase subunit beta: CH75_14750.
dGDP <=> dGTP. dGTP + Pyruvate <=> dGDP + Phosphoenolpyruvate (R01858, EC 2.7.1.40). Catalysed by pyruvate kinase: CH75_00765, CH75_23845.
dGDP <=> dGMP. ATP + dGMP <=> ADP + dGDP (R02090, EC 2.7.4.8). Catalysed by guanylate kinase: CH75_00080, CH75_23165.
dCDP <=> dCMP. ATP + dCMP <=> ADP + dCDP (R01665, EC 2.7.4.25). Catalysed by CMP/dCMP kinase: CH75_06125.
4-Methyl-2-oxopentanoate <=> L-Leucine. L-Leucine + H2O + NAD+ <=> 4-Methyl-2-oxopentanoate + Ammonia + NADH + H+ (R01088, EC 1.4.1.9). Catalysed by leucine dehydrogenase: CH75_13780.
Links Enzyme N6-(lipoyl)lysine + 4-Methyl-2-oxopentanoate and [Dihydrolipoyllysine-residue (2-methylpropanoyl)transferase] S-(3-methylbutanoyl)dihydrolipoyllysine. 4-Methyl-2-oxopentanoate + Enzyme N6-(lipoyl)lysine <=> [Dihydrolipoyllysine-residue (2-methylpropanoyl)transferase] S-(3-methylbutanoyl)dihydrolipoyllysine + CO2 (R01702, EC 1.2.4.4). Catalysed by 2-oxoisovalerate dehydrogenase E1 component subunit alpha: CH75_00565, CH75_23645; 2-oxoisovalerate dehydrogenase E1 component subunit beta: CH75_00560, CH75_23640; 2-oxoisovalerate dehydrogenase E1 component: CH75_04510.
L-Alanine <=> Pyruvate. L-Alanine + NAD+ + H2O <=> Pyruvate + Ammonia + NADH + H+ (R00396, EC 1.4.1.1). Catalysed by alanine dehydrogenase: CH75_10515.
L-Alanine <=> D-Alanine (R00401, EC 5.1.1.1). Catalysed by alanine racemase: CH75_03400.
Formate <=> CO2. Formate + NAD+ <=> H+ + CO2 + NADH (R00519, EC 1.17.1.9). Catalysed by formate dehydrogenase major subunit: CH75_12250, CH75_18520, CH75_18525; formate dehydrogenase iron-sulfur subunit: CH75_12245, CH75_18515; formate dehydrogenase subunit delta: CH75_12260; formate dehydrogenase subunit gamma: CH75_12240, CH75_18510.
4-Guanidinobutanamide <=> 4-Guanidinobutanoate. 4-Guanidinobutanamide + H2O <=> 4-Guanidinobutanoate + Ammonia (R03180, EC 3.5.1.4). Catalysed by amidase: CH75_14350.
Indole <=> L-Tryptophan. L-Serine + Indole <=> L-Tryptophan + H2O (R00674, EC 4.2.1.20). Catalysed by tryptophan synthase alpha chain: CH75_11870; tryptophan synthase beta chain: CH75_11875.
Pyridoxal phosphate <=> Pyridoxamine phosphate. Pyridoxamine phosphate + H2O + Oxygen <=> Pyridoxal phosphate + Ammonia + Hydrogen peroxide (R00277, EC 1.4.3.5). Catalysed by pyridoxamine 5'-phosphate oxidase: CH75_02070.
D-Gluconic acid <=> 6-Phospho-D-gluconate. ATP + D-Gluconic acid <=> ADP + 6-Phospho-D-gluconate (R01737, EC 2.7.1.12). Catalysed by gluconokinase: CH75_16300.
O-Phospho-L-serine <=> L-Cysteine. O-Phospho-L-serine + Hydrogen sulfide <=> L-Cysteine + Orthophosphate (R07274, EC 2.5.1.47). Catalysed by cysteine synthase: CH75_05600, CH75_11330.
Thymine <=> Thymidine. Thymidine + Orthophosphate <=> Thymine + 2-Deoxy-D-ribose 1-phosphate (R01570, EC 2.4.2.4). Catalysed by thymidine phosphorylase: CH75_08785, CH75_09010, CH75_09520.
Thymidine <=> dTMP. ATP + Thymidine <=> ADP + dTMP (R01567, EC 2.7.1.21). Catalysed by thymidine kinase: CH75_18905.
dTTP <=> dTMP. dTTP + H2O <=> dTMP + Diphosphate (R11323, EC 3.6.1.9, 3.6.1.-). Catalysed by nucleoside triphosphate diphosphatase: CH75_02235; nucleoside triphosphate pyrophosphatase: CH75_03190.
dTMP <=> Thymine. dTMP + H2O <=> Thymine + 2-Deoxy-D-ribose 1-phosphate (R12956, EC 3.2.2.10). Catalysed by pyrimidine/purine-5'-nucleotide nucleosidase: CH75_02580.
Thymidine <=> dTMP. dTMP + H2O <=> Thymidine + Orthophosphate (R01569, EC 3.1.3.5). Catalysed by 5'-nucleotidase: CH75_04480; 5'/3'-nucleotidase: CH75_11235.
7,8-Diaminononanoate <=> 8-Amino-7-(carboxyamino)nonanoate. 7,8-Diaminononanoate + CO2 <=> 8-Amino-7-(carboxyamino)nonanoate (R12933, EC 6.3.3.3). Catalysed by dethiobiotin synthetase: CH75_17790.
3-Hydroxypimeloyl-CoA <=> 3-Oxopimeloyl-CoA. 3-Hydroxypimeloyl-CoA + NAD+ <=> 3-Oxopimeloyl-CoA + NADH + H+ (R05305, EC 1.1.1.35). Catalysed by 3-hydroxyacyl-CoA dehydrogenase / enoyl-CoA hydratase / 3-hydroxybutyryl-CoA epimerase: CH75_10825; 3-hydroxyacyl-CoA dehydrogenase: CH75_07375.
3-Oxopimeloyl-CoA <=> Glutaryl-CoA. 3-Oxopimeloyl-CoA + CoA <=> Glutaryl-CoA + Acetyl-CoA (R05586, EC 2.3.1.16). Catalysed by acetyl-CoA acyltransferase: CH75_07370.
Biotin <=> Biotinyl-5'-AMP. ATP + Biotin <=> Diphosphate + Biotinyl-5'-AMP (R01074, EC 6.3.4.15). Catalysed by BirA family transcriptional regulator, biotin operon repressor / biotin---[acetyl-CoA-carboxylase] ligase: CH75_16830.
Biotinyl-5'-AMP <=> Holo-[carboxylase]. Biotinyl-5'-AMP + Apo-[carboxylase] <=> AMP + Holo-[carboxylase] (R05145, EC 6.3.4.15). Catalysed by BirA family transcriptional regulator, biotin operon repressor / biotin---[acetyl-CoA-carboxylase] ligase: CH75_16830.
HCO3- <=> CO2. HCO3- + H+ <=> CO2 + H2O (R10092, EC 4.2.1.1). Catalysed by carbonic anhydrase: CH75_03335, CH75_12100, CH75_12360; carbonic anhydrase: CH75_17260.
Starch <=> Dextrin. Starch <=> Dextrin + Maltose (R02112, EC 3.2.1.1). Catalysed by alpha-amylase: CH75_22240.
Maltodextrin <=> Maltose. Maltodextrin + H2O <=> Maltose (R11262, EC 3.2.1.1). Catalysed by alpha-amylase: CH75_22240.
Maltose <=> D-Glucose. Maltose + H2O <=> 2 D-Glucose (R00028, EC 3.2.1.20). Catalysed by alpha-glucosidase: CH75_22230, CH75_22245.
Maltose <=> D-Glucose. Amylose + n D-Glucose <=> n Maltose (R05196, EC 2.4.1.25). Catalysed by 4-alpha-glucanotransferase: CH75_08195.
S-Adenosyl-L-homocysteine <=> S-Inosyl-L-homocysteine. S-Adenosyl-L-homocysteine + H2O <=> S-Inosyl-L-homocysteine + Ammonia (R00193, EC 3.5.4.28). Catalysed by 5-methylthioadenosine/S-adenosylhomocysteine deaminase: CH75_03470.
7,8-Dihydrobiopterin <=> Biopterin. 7,8-Dihydrobiopterin + NADP+ <=> Biopterin + NADPH + H+ (R12644, EC 1.5.1.33). Catalysed by pteridine reductase: CH75_17880.
Tetrahydrobiopterin <=> Biopterin. Tetrahydrobiopterin + 2 NADP+ <=> Biopterin + 2 NADPH + 2 H+ (R01812, EC 1.5.1.33). Catalysed by pteridine reductase: CH75_17880.
Tetrahydrobiopterin <=> 4a-Hydroxytetrahydrobiopterin. L-Phenylalanine + Tetrahydrobiopterin + Oxygen <=> L-Tyrosine + 4a-Hydroxytetrahydrobiopterin (R07211, EC 1.14.16.1). Catalysed by phenylalanine-4-hydroxylase: CH75_20500.
4a-Hydroxytetrahydrobiopterin <=> Dihydrobiopterin. 4a-Hydroxytetrahydrobiopterin <=> Dihydrobiopterin + H2O (R04734, EC 4.2.1.96). Catalysed by 4a-hydroxytetrahydrobiopterin dehydratase: CH75_06640.
Tetrahydrobiopterin <=> 7,8-Dihydrobiopterin. Tetrahydrobiopterin + NADP+ <=> 7,8-Dihydrobiopterin + NADPH + H+ (R11765, EC 1.5.1.3, 1.5.1.33). Catalysed by dihydrofolate reductase: CH75_02340; pteridine reductase: CH75_17880.
Naringenin <=> Naringenin 7-O-beta-D-glucoside. Naringenin 7-O-beta-D-glucoside + H2O <=> Naringenin + beta-D-Glucose (R13081, EC 3.2.1.21). Catalysed by beta-glucosidase: CH75_07485, CH75_08645, CH75_18355, CH75_19395; beta-glucosidase: CH75_21225.
(S)-4-Hydroxymandelonitrile <=> Dhurrin. Dhurrin + H2O <=> (S)-4-Hydroxymandelonitrile + beta-D-Glucose (R10035, EC 3.2.1.21). Catalysed by beta-glucosidase: CH75_07485, CH75_08645, CH75_18355, CH75_19395; beta-glucosidase: CH75_21225.
N-Acylsphingosine <=> Glucosylceramide. Glucosylceramide + H2O <=> D-Glucose + N-Acylsphingosine (R01498, EC 3.2.1.45). Catalysed by glucosylceramidase: CH75_19805.
Galactosylceramide <=> Sulfatide. Sulfatide + H2O <=> Galactosylceramide + Sulfate (R04856, EC 3.1.6.1). Catalysed by arylsulfatase: CH75_16260.
Formaldehyde <=> Formate. Formaldehyde + NAD+ + H2O <=> Formate + NADH + H+ (R00604, EC 1.2.1.46). Catalysed by glutathione-independent formaldehyde dehydrogenase: CH75_19695.
S-(Hydroxymethyl)glutathione <=> S-Formylglutathione. S-(Hydroxymethyl)glutathione + NAD+ <=> S-Formylglutathione + NADH + H+ (R06983, EC 1.1.1.284). Catalysed by S-(hydroxymethyl)glutathione dehydrogenase / alcohol dehydrogenase: CH75_05780.
S-Formylglutathione <=> Formate. S-Formylglutathione + H2O <=> Formate + Glutathione (R00527, EC 3.1.2.12). Catalysed by S-formylglutathione hydrolase: CH75_03255.
Dimethylamine <=> Methylamine. Dimethylamine + H2O + Electron-transferring flavoprotein <=> Methylamine + Formaldehyde + Reduced electron-transferring flavoprotein (R01588, EC 1.5.8.1). Catalysed by dimethylamine/trimethylamine dehydrogenase: CH75_07125.
Trimethylamine <=> Dimethylamine. Trimethylamine + H2O + Electron-transferring flavoprotein <=> Dimethylamine + Formaldehyde + Reduced electron-transferring flavoprotein (R02511, EC 1.5.8.2). Catalysed by dimethylamine/trimethylamine dehydrogenase: CH75_07125.
Molybdoenzyme molybdenum cofactor <=> Guanylyl molybdenum cofactor. Molybdoenzyme molybdenum cofactor + GTP <=> Guanylyl molybdenum cofactor + Diphosphate (R11581, EC 2.7.7.77). Catalysed by molybdenum cofactor guanylyltransferase: CH75_12190.
Molybdoenzyme molybdenum cofactor <=> Cytidylyl molybdenum cofactor. Molybdoenzyme molybdenum cofactor + CTP <=> Cytidylyl molybdenum cofactor + Diphosphate (R11582, EC 2.7.7.76). Catalysed by molybdenum cofactor cytidylyltransferase: CH75_07610.
5-Oxoproline <=> L-Glutamate. ATP + 5-Oxoproline + 2 H2O <=> ADP + Orthophosphate + L-Glutamate (R00251, EC 3.5.2.9). Catalysed by 5-oxoprolinase (ATP-hydrolysing) subunit A: CH75_21295.
Propanoate <=> Propanoyl-CoA. ATP + Propanoate + CoA <=> AMP + Diphosphate + Propanoyl-CoA (R00925, EC 6.2.1.1, 6.2.1.17). Catalysed by acetyl-CoA synthetase: CH75_20385; propionyl-CoA synthetase: prpE (CH75_12460).
Propanoate <=> Propanoyl phosphate. ATP + Propanoate <=> ADP + Propanoyl phosphate (R01353, EC 2.7.2.1). Catalysed by acetate kinase: CH75_07575.
D-Galactosamine 6-phosphate <=> D-Tagatose 6-phosphate. D-Galactosamine 6-phosphate + H2O <=> D-Tagatose 6-phosphate + Ammonia (R08365, EC 3.5.99.-). Catalysed by D-galactosamine 6-phosphate deaminase/isomerase: CH75_13855.
D-Tagatose 6-phosphate <=> D-Tagatose 1,6-bisphosphate. D-Tagatose 6-phosphate + ATP <=> D-Tagatose 1,6-bisphosphate + ADP (R03236, EC 2.7.1.11). Catalysed by 6-phosphofructokinase 2: CH75_22550; ATP-dependent phosphofructokinase / diphosphate-dependent phosphofructokinase: CH75_22555.
D-Tagatose 6-phosphate <=> D-Tagatose 1,6-bisphosphate. CTP + D-Tagatose 6-phosphate <=> CDP + D-Tagatose 1,6-bisphosphate (R03237, EC 2.7.1.11). Catalysed by 6-phosphofructokinase 2: CH75_22550.
D-Tagatose 6-phosphate <=> D-Tagatose 1,6-bisphosphate. UTP + D-Tagatose 6-phosphate <=> UDP + D-Tagatose 1,6-bisphosphate (R03238, EC 2.7.1.11). Catalysed by 6-phosphofructokinase 2: CH75_22550.
D-Tagatose 6-phosphate <=> D-Tagatose 1,6-bisphosphate. ITP + D-Tagatose 6-phosphate <=> IDP + D-Tagatose 1,6-bisphosphate (R03239, EC 2.7.1.11). Catalysed by 6-phosphofructokinase 2: CH75_22550.
myo-Inositol 4-phosphate <=> myo-Inositol. myo-Inositol 4-phosphate + H2O <=> myo-Inositol + Orthophosphate (R01186, EC 3.1.3.25). Catalysed by myo-inositol-1(or 4)-monophosphatase: CH75_15490.
N-Carbamoylputrescine <=> Putrescine. N-Carbamoylputrescine + H2O <=> Putrescine + CO2 + Ammonia (R01152, EC 3.5.1.53). Catalysed by N-carbamoylputrescine amidase: CH75_06670.
3,4-Dihydroxymandelaldehyde <=> 3,4-Dihydroxyphenylethyleneglycol. 3,4-Dihydroxyphenylethyleneglycol + NAD+ <=> 3,4-Dihydroxymandelaldehyde + NADH + H+ (R04880, EC 1.1.1.1). Catalysed by S-(hydroxymethyl)glutathione dehydrogenase / alcohol dehydrogenase: CH75_05780; alcohol dehydrogenase, propanol-preferring: CH75_13260, CH75_15010.
Creatinine <=> Creatine. Creatinine + H2O <=> Creatine (R01884, EC 3.5.2.10). Catalysed by creatinine amidohydrolase: CH75_13410.
L-Glutamate 5-semialdehyde <=> L-Glutamate. L-Glutamate 5-semialdehyde + NAD+ + H2O <=> L-Glutamate + NADH + H+ (R00245, EC 1.2.1.88). Catalysed by RHH-type transcriptional regulator, proline utilization regulon repressor / proline dehydrogenase / delta 1-pyrroline-5-carboxylate dehydrogenase: CH75_18000.
3'-Phosphoadenylyl sulfate <=> Adenylyl sulfate. 3'-Phosphoadenylyl sulfate + H2O <=> Adenylyl sulfate + Orthophosphate (R00508, EC 3.1.3.7). Catalysed by 3'(2'), 5'-bisphosphate nucleotidase: CH75_02230.
Raffinose <=> Sucrose. Raffinose + H2O <=> D-Galactose + Sucrose (R01103, EC 3.2.1.22). Catalysed by alpha-galactosidase: CH75_13760.
Melibiose <=> D-Glucose. Melibiose + H2O <=> D-Galactose + D-Glucose (R01101, EC 3.2.1.22). Catalysed by alpha-galactosidase: CH75_13760.
D-Gal alpha 1->6D-Gal alpha 1->6D-Glucose <=> D-Galactose. D-Gal alpha 1->6D-Gal alpha 1->6D-Glucose + H2O <=> D-Galactose + Melibiose (R05549, EC 3.2.1.22). Catalysed by alpha-galactosidase: CH75_13760.
Raffinose <=> Stachyose. Stachyose + H2O <=> Raffinose + D-Galactose (R03634, EC 3.2.1.22). Catalysed by alpha-galactosidase: CH75_13760.
sn-Glycerol 3-phosphate <=> Glycerone phosphate. sn-Glycerol 3-phosphate + NAD+ <=> Glycerone phosphate + NADH + H+ (R00842, EC 1.1.1.94). Catalysed by glycerol-3-phosphate dehydrogenase (NAD(P)+): CH75_18830.
sn-Glycerol 3-phosphate <=> Glycerone phosphate. sn-Glycerol 3-phosphate + NADP+ <=> Glycerone phosphate + NADPH + H+ (R00844, EC 1.1.1.94). Catalysed by glycerol-3-phosphate dehydrogenase (NAD(P)+): CH75_18830.
sn-Glycerol 3-phosphate <=> Glycerol. ATP + Glycerol <=> ADP + sn-Glycerol 3-phosphate (R00847, EC 2.7.1.30). Catalysed by glycerol kinase: glpK (CH75_22665).
1-Organyl-2-lyso-sn-glycero-3-phosphocholine <=> 1-Radyl-2-acyl-sn-glycero-3-phosphocholine. 1-Radyl-2-acyl-sn-glycero-3-phosphocholine + H2O <=> 1-Organyl-2-lyso-sn-glycero-3-phosphocholine + Carboxylate (R07387, EC 3.1.1.4). Catalysed by phospholipase A1/A2: CH75_03885.
1,2-Diacyl-sn-glycerol <=> Phosphatidate. ATP + 1,2-Diacyl-sn-glycerol <=> ADP + Phosphatidate (R02240, EC 2.7.1.107). Catalysed by diacylglycerol kinase (ATP): CH75_02305.
N-Acetyl-D-glucosamine 6-phosphate <=> D-Glucosamine 6-phosphate. N-Acetyl-D-glucosamine 6-phosphate + H2O <=> D-Glucosamine 6-phosphate + Acetate (R02059, EC 3.5.1.25). Catalysed by N-acetylglucosamine-6-phosphate deacetylase: CH75_21260.
3-(Methylthio)propanoate <=> 1,2-Dihydroxy-5-(methylthio)pent-1-en-3-one. 1,2-Dihydroxy-5-(methylthio)pent-1-en-3-one + Oxygen <=> 3-(Methylthio)propanoate + Formate + CO (R07363, EC 1.13.11.53). Catalysed by 1,2-dihydroxy-3-keto-5-methylthiopentene dioxygenase: CH75_11365.
Lactosylceramide <=> Globotriaosylceramide. H2O + Globotriaosylceramide <=> D-Galactose + Lactosylceramide (R05961, EC 3.2.1.22). Catalysed by alpha-galactosidase: CH75_13760.
Globotriaosylceramide <=> Globoside. H2O + Globoside <=> N-Acetyl-D-galactosamine + Globotriaosylceramide (R05963, EC 3.2.1.52). Catalysed by hexosaminidase: CH75_08640, CH75_09905, CH75_21325.
GM3 <=> GM2. GM2 + H2O <=> GM3 + N-Acetyl-D-galactosamine (R06004, EC 3.2.1.52). Catalysed by hexosaminidase: CH75_08640, CH75_09905, CH75_21325.
CDP-diacylglycerol <=> Phosphatidylglycerophosphate. CDP-diacylglycerol + sn-Glycerol 3-phosphate <=> CMP + Phosphatidylglycerophosphate (R01801, EC 2.7.8.5). Catalysed by CDP-diacylglycerol---glycerol-3-phosphate 3-phosphatidyltransferase: CH75_07330.
Phosphatidylglycerophosphate <=> Phosphatidylglycerol. Phosphatidylglycerophosphate + H2O <=> Phosphatidylglycerol + Orthophosphate (R02029, EC 3.1.3.27). Catalysed by phosphatidylglycerophosphatase A: CH75_01665.
Cardiolipin <=> Phosphatidylglycerol. 2 Phosphatidylglycerol <=> Cardiolipin + Glycerol (R07390, EC 2.7.8.-). Catalysed by cardiolipin synthase A/B: CH75_10595, CH75_16955.
Cardiolipin <=> Phosphatidylglycerol. Phosphatidylglycerol + Phosphatidylethanolamine <=> Cardiolipin + Ethanolamine (R11062, EC 2.7.8.-). Catalysed by cardiolipin synthase C: CH75_07110, CH75_18445, CH75_20725.
D-Glucose 6-phosphate <=> D-Glucose. ATP + D-Glucose <=> ADP + D-Glucose 6-phosphate (R00299, EC 2.7.1.2). Catalysed by glucokinase: CH75_08620, CH75_09900, CH75_16110, CH75_18805, CH75_21310.
D-Glucose 6-phosphate <=> D-Fructose 6-phosphate (R00771, EC 5.3.1.9). Catalysed by glucose-6-phosphate isomerase: CH75_04225.
Lactosylceramide sulfate <=> Gangliotriaosylceramide-II3 sulfate. Gangliotriaosylceramide-II3 sulfate + H2O <=> Lactosylceramide sulfate + N-Acetyl-D-galactosamine (R12963, EC 3.2.1.52). Catalysed by hexosaminidase: CH75_08640, CH75_09905, CH75_21325.
Glutathione <=> Cys-Gly. Glutathione + H2O <=> Cys-Gly + L-Glutamate (R00494, EC 3.4.19.13). Catalysed by gamma-glutamyltranspeptidase / glutathione hydrolase: CH75_15355, CH75_16370.
Cys-Gly <=> Glycine + L-Cysteine. Cys-Gly + H2O <=> L-Cysteine + Glycine (R00899, EC 3.4.11.1, 3.4.11.2). Catalysed by leucyl aminopeptidase: CH75_01445, CH75_17485, CH75_24525; aminopeptidase N: CH75_20980.
Glutathione <=> (5-L-Glutamyl)-L-amino acid. Glutathione + L-Amino acid <=> Cys-Gly + (5-L-Glutamyl)-L-amino acid (R01262, EC 2.3.2.2). Catalysed by gamma-glutamyltranspeptidase / glutathione hydrolase: CH75_15355, CH75_16370.
Glutathione <=> R-S-Glutathione. RX + Glutathione <=> Halide + R-S-Glutathione (R03522, EC 2.5.1.18). Catalysed by glutathione S-transferase: CH75_03205, CH75_05610, CH75_10185, CH75_12415, CH75_12765, CH75_17215, CH75_17220, CH75_18975, CH75_20450, CH75_21725, CH75_21805, CH75_22280.
R-S-Glutathione <=> R-S-Cysteinylglycine. R-S-Glutathione + H2O <=> R-S-Cysteinylglycine + L-Glutamate (R03916, EC 2.3.2.2). Catalysed by gamma-glutamyltranspeptidase / glutathione hydrolase: CH75_15355, CH75_16370.
R-S-Cysteinylglycine <=> S-Substituted L-cysteine. R-S-Cysteinylglycine + H2O <=> S-Substituted L-cysteine + Glycine (R04951, EC 3.4.11.1, 3.4.11.2). Catalysed by leucyl aminopeptidase: CH75_01445, CH75_17485, CH75_24525; aminopeptidase N: CH75_20980.
Glutathione disulfide <=> Glutathione. 2 Glutathione + NADP+ <=> Glutathione disulfide + NADPH + H+ (R00115, EC 1.8.1.7). Catalysed by glutathione reductase (NADPH): CH75_03315.
Glutathione disulfide <=> Glutathione. Hydrogen peroxide + 2 Glutathione <=> Glutathione disulfide + 2 H2O (R00274, EC 1.11.1.9). Catalysed by glutathione peroxidase: CH75_03860.

This pathway is Metabolic pathways - Dyella jiangningensis.
KEGG pathway dji01100
